Cardiolipin Biosynthesis CL(a-13:0/i-19:0/i-17:0/i-16:0) (SMP0047720, PW048626)

Organism: Homo sapiens
Category: Disease

Description
Cardiolipin (CL) is an important component of the inner mitochondrial membrane where it constitutes about 20% of the total lipid composition. It is essential for the optimal function of numerous enzymes that are involved in mitochondrial energy metabolism. (Wikipedia) Cardiolipin biosynthesis occurs mainly in the mitochondria, but there also exists an alternative synthesis route for CDP-diacylglycerol that takes place in the endoplasmic reticulum. This second route may supplement this pathway. All membrane-localized enzymes are coloured dark green in the image. First, dihydroxyacetone phosphate (or glycerone phosphate) from glycolysis is used by the cytosolic enzyme glycerol-3-phosphate dehydrogenase [NAD(+)] to synthesize sn-glycerol 3-phosphate. Second, the mitochondrial outer membrane enzyme glycerol-3-phosphate acyltransferase esterifies an acyl-group to the sn-1 position of sn-glycerol 3-phosphate to form 1-acyl-sn-glycerol 3-phosphate (lysophosphatidic acid or LPA). Third, the enzyme 1-acyl-sn-glycerol-3-phosphate acyltransferase converts LPA into phosphatidic acid (PA or 1,2-diacyl-sn-glycerol 3-phosphate) by esterifying an acyl-group to the sn-2 position of the glycerol backbone. PA is then transferred to the inner mitochondrial membrane to continue cardiolipin synthesis. Fourth, magnesium-dependent phosphatidate cytidylyltransferase catalyzes the conversion of PA into CDP-diacylglycerol. Fifth, CDP-diacylglycerol--glycerol-3-phosphate 3-phosphatidyltransferase synthesizes phosphatidylglycerophosphate (PGP). Sixth, phosphatidylglycerophosphatase and protein-tyrosine phosphatase dephosphorylates PGP to form phosphatidylglycerol (PG). Last, cardiolipin synthase catalyzes the synthesis of cardiolipin by transferring a phosphatidyl group from a second CDP-diacylglycerol to PG. It requires a divalent metal cation cofactor. Newly synthesized cardiolipins undergo remodeling, a process carried out by the enzyme tafazzin. A mutated tafazzin gene disrupts this post-synthetic remodeling and causes Barth syndrome (BTHS), an X-linked human disease (PMID: 16973164). BTHS patients seem to lack acyl specificity and consequently, many potential cardiolipin species can exist (PMID: 16226238).

Steps
1. NADH + Dihydroxyacetone phosphate + Hydrogen Ion => NAD + Glycerol 3-phosphate; catalysed by Glycerol-3-phosphate dehydrogenase [NAD(+)], cytoplasmic (GPD1)
2. Anteisotridecanoyl-CoA + Glycerol 3-phosphate => Coenzyme A + LPA(a-13:0/0:0); catalysed by Glycerol-3-phosphate acyltransferase 1, mitochondrial (GPAM)
3. LPA(a-13:0/0:0) + Isononadecanoyl-CoA => Coenzyme A + PA(a-13:0/i-19:0); catalysed by 1-acyl-sn-glycerol-3-phosphate acyltransferase epsilon (AGPAT5)
4. Cytidine triphosphate + PA(a-13:0/i-19:0) => CDP-DG(a-13:0/i-19:0) + Pyrophosphate; catalysed by Phosphatidate cytidylyltransferase 2 (CDS2); EC 2.7.7.41
5. CDP-DG(a-13:0/i-19:0) + Glycerol 3-phosphate => Cytidine monophosphate + PGP(a-13:0/i-19:0); catalysed by CDP-diacylglycerol--glycerol-3-phosphate 3-phosphatidyltransferase, mitochondrial (PGS1); EC 2.7.8.5
6. Water + PGP(a-13:0/i-19:0) => PG(a-13:0/i-19:0) + Phosphate; catalysed by Phosphatidylglycerophosphatase and protein-tyrosine phosphatase 1 (PTPMT1)
7. PG(a-13:0/i-19:0) + CDP-DG(i-17:0/i-16:0) => Cytidine monophosphate + CL(a-13:0/i-19:0/i-17:0/i-16:0); catalysed by Cardiolipin synthase (CRLS1)

Linked pathways
Glycolysis via Dihydroxyacetone phosphate

Proteins
Phosphatidate cytidylyltransferase 2 (CDS2, O95674); Cardiolipin synthase (CRLS1, Q9UJA2); CDP-diacylglycerol--glycerol-3-phosphate 3-phosphatidyltransferase, mitochondrial (PGS1, Q32NB8); Glycerol-3-phosphate acyltransferase 1, mitochondrial (GPAM, Q9HCL2); Glycerol-3-phosphate dehydrogenase [NAD(+)], cytoplasmic (GPD1, P21695); Phosphatidylglycerophosphatase and protein-tyrosine phosphatase 1 (PTPMT1, Q8WUK0); 1-acyl-sn-glycerol-3-phosphate acyltransferase epsilon (AGPAT5, Q9NUQ2)

Metabolites
Anteisotridecanoyl-CoA; CDP-DG(a-13:0/i-19:0); CDP-DG(i-17:0/i-16:0); CL(a-13:0/i-19:0/i-17:0/i-16:0); Coenzyme A; Cytidine monophosphate; Cytidine triphosphate; Dihydroxyacetone phosphate; Glycerol 3-phosphate; Hydrogen Ion; Isononadecanoyl-CoA; LPA(a-13:0/0:0); NAD; NADH; PA(a-13:0/i-19:0); PG(a-13:0/i-19:0); PGP(a-13:0/i-19:0); Phosphate; Pyrophosphate; Water

References
PMID 16678169, PMID 21173190, PMID 22409430, PMID 18238778, PMID 16460752, PMID 24549054, PMID 7772607, PMID 14702039, PMID 17974005